AGORA2 Staphylococcus aureus subsp aureus Mu50: NAD metabolism
Organism: Staphylococcus aureus subsp aureus Mu50
10 reactions and 8 genes.

1. NAD Kinase (NADK), EC 2.7.1.23
   ATP + NAD+ -> ADP + H+ + NADP+  (cytosol)
   Genes: SAV_RS05440

2. NAD kinase (dTTP) (NADK2), EC 2.7.1.23
   dTTP + NAD+ -> dTDP + H+ + NADP+  (cytosol)
   Genes: SAV_RS05440

3. Purine-Nucleoside Phosphorylase (PNP), EC 2.4.2.-, 2.4.2.1
   phosphate + N-Ribosylnicotinamide <-> H+ + Nicotinamide + alpha-D-Ribose 1-phosphate  (cytosol)
   Genes: SAV_RS11690 or SAV_RS00825

4. nicotinamidase (NNAM), EC 3.5.1.19
   H2O + Nicotinamide -> Nicotinate + Ammonium  (cytosol)
   Genes: SAV_RS10510

5. NAPRTase (NAPRT), EC 2.4.2.11
   H+ + Nicotinate + 5-Phospho-alpha-D-ribose 1-diphosphate -> Nicotinate D-ribonucleotide + Diphosphate  (cytosol)
   Genes: SAV_RS10480

6. Nicotinate-Nucleotide Adenylyltransferase (NNATr), EC 2.7.7.1, 2.7.7.18
   ATP + H+ + Nicotinate D-ribonucleotide -> Deamino-NAD+ + Diphosphate  (cytosol)
   Genes: 158878.14.1642_4.peg

7. NAD synthase (nh3) (NADS1), EC 6.3.1.5, 6.3.5.1
   ATP + Deamino-NAD+ + Ammonium -> AMP + H+ + NAD+ + Diphosphate  (cytosol)
   Genes: 158878.14.1980.peg

8. Nicotinate-nucleotide dimethylbenzimidazole phosphoribosyltransferase (NNDMBRT), EC 2.4.2.21
   5,6-Dimethylbenzimidazole + Nicotinate D-ribonucleotide -> N1-(5-Phospho-alpha-D-ribosyl)-5,6-dimethylbenzimidazole + H+ + Nicotinate  (cytosol)

9. nucleotide phosphatase (NP1_r), EC 2.4.2.1
   H+ + Nicotinate + alpha-D-Ribose 1-phosphate <-> Nicotinate D-ribonucleoside + phosphate  (cytosol)
   Genes: SAV_RS00825 or SAV_RS11690

10. Nicotinate D-Ribonucleotide Phosphohydrolase (NT5C), EC 3.1.3.-, 3.1.3.5
   H2O + Nicotinate D-ribonucleotide -> Nicotinate D-ribonucleoside + phosphate  (cytosol)
   Genes: SAV_RS00270

Genes: SAV_RS05440, 158878.14.1980.peg, SAV_RS10480, SAV_RS10510, 158878.14.1642_4.peg, SAV_RS00825, SAV_RS11690, SAV_RS00270